# Cardiolipin Biosynthesis CL(10:0/16:0/20:1(13Z)/24:0) (PW005301)

Organism: Saccharomyces cerevisiae S288C
Source: YMDB

## Reactions of these enzymes among the pathway's metabolites
1. PA(10:0/16:0) + Hydrogen Ion + Cytidine triphosphate => Pyrophosphate + CDP-DG(10:0/16:0); enzyme: Phosphatidate cytidylyltransferase (CDS1), Phosphatidate cytidylyltransferase, mitochondrial (TAM41)
2. CDP-DG(10:0/16:0) + Glycerol 3-phosphate => PGP(16:0/16:0) + Hydrogen Ion + Cytidine monophosphate; enzyme: CDP-diacylglycerol--glycerol-3-phosphate 3-phosphatidyltransferase (PGS1)
3. PGP(16:0/16:0) + water => phosphate + PG(16:0/16:0); enzyme: Phosphatidylglycerophosphatase GEP4, mitochondrial (GEP4)
4. PG(16:0/16:0) + CDP-DG(20:1(13Z)/24:0) => Cytidine monophosphate + Hydrogen Ion + CL(10:0/16:0/20:1(13Z)/24:0); enzyme: Cardiolipin synthase (CRD1)
5. CL(10:0/16:0/20:1(13Z)/24:0) => 1-MLCL(0:0/10:0/16:0/20:1(13Z)); enzyme: Cld1p (N1P9W4)
6. 2-MLCL(16:0/16:0/16:0/0:0) => CL(10:0/16:0/20:1(13Z)/24:0); enzyme: Taz1p (N1NWI7)

## Proteins
Probable 1-acyl-sn-glycerol-3-phosphate acyltransferase (SLC1, YDL052C, P33333); Glycerol-3-phosphate O-acyltransferase 1 (GPT1, YBL011W, P32784); Glycerol-3-phosphate O-acyltransferase 2 (GPT2, YKR067W, P36148); Lysophospholipid acyltransferase (ALE1, YOR175C, Q08548); CDP-diacylglycerol--glycerol-3-phosphate 3-phosphatidyltransferase (PGS1, YCL004W, P25578); Phosphatidate cytidylyltransferase (CDS1, YBR029C, P38221); Cardiolipin synthase (CRD1, YDL142C, Q07560); Lipase 5 (TGL5, YOR081C, Q12043); Lipase 4 (TGL4, YKR089C, P36165); Phosphatidylglycerophosphatase GEP4, mitochondrial (GEP4, YHR100C, P38812); Taz1p (N1NWI7); Cld1p (N1P9W4); Mitochondrial distribution and morphology protein 35 (MDM35, YKL053C-A, O60200); Mitochondrial distribution and morphology protein 10 (MDM10, YAL010C, P18409); Maintenance of mitochondrial morphology protein 1 (MMM1, YLL006W, P41800); Mitochondrial distribution and morphology protein 34 (MDM34, YGL219C, P53083); Phosphatidate cytidylyltransferase, mitochondrial (TAM41, YGR046W, P53230); Protein UPS1, mitochondrial (UPS1, YLR193C, Q05776); Lysophosphatidic acid:oleoyl-CoA acyltransferase 1 (LOA1, YPR139C, Q06508); Mitochondrial distribution and morphology protein 12 (MDM12, YOL009C, Q92328)

## Metabolites
Coenzyme A; Glycerol 3-phosphate; Pyrophosphate; LPA(16:0/0:0); Cytidine triphosphate; Palmityl-CoA; Dihydroxyacetone phosphate; Cytidine monophosphate; NADPH; NADP; hexadec-2-enoyl-CoA; palmitoyl-CoA; hydron; water; phosphate; PA(16:0/16:1(9Z)); CL(10:0/16:0/20:1(13Z)/24:0); 1-MLCL(0:0/10:0/16:0/20:1(13Z)); 2-MLCL(16:0/16:0/16:0/0:0); CDP-DG(10:0/16:0); CDP-DG(20:1(13Z)/24:0); PA(10:0/16:0); PGP(16:0/16:0); PG(16:0/16:0); Glycerone phosphate